# De Novo Triacylglycerol Biosynthesis TG(i-20:0/i-20:0/i-17:0) (SMP0040614, PW041518)

Organism: Homo sapiens
Category: Metabolic

## Summary
A triglyceride (TG, triacylglycerol, TAG, or triacylglyceride) is an ester derived from glycerol and three fatty acids. Triglycerides are the main constituents of body fat in humans and other animals, as well as vegetable fat. They are also present in the blood to enable the bidirectional transference of adipose fat and blood glucose from the liver, and are a major component of human skin oils. (Wikipedia) De novo biosynthesis of triglycerides is also known as the phosphatidic acid pathway, and it is mainly associated with the liver and adipose tissue. All membrane-localized enzymes are coloured dark green in the image. First, dihydroxyacetone phosphate (or glycerone phosphate) from glycolysis is used by the cytosolic enzyme glycerol-3-phosphate dehydrogenase [NAD(+)] to synthesize sn-glycerol 3-phosphate. Second, the mitochondrial outer membrane enzyme glycerol-3-phosphate acyltransferase esterifies an acyl-group to the sn-1 position of sn-glycerol 3-phosphate to form 1-acyl-sn-glycerol 3-phosphate (lysophosphatidic acid or LPA). The next three steps are localized to the endoplasmic reticulum membrane. The enzyme 1-acyl-sn-glycerol-3-phosphate acyltransferase converts LPA into phosphatidic acid (1,2-diacyl-sn-glycerol 3-phosphate) by esterifying an acyl-group to the sn-2 position of the glycerol backbone. Next, magnesium-dependent phosphatidate phosphatase catalyzes the conversion of phosphatidic acid into diacylglycerol. Last, the enzyme diacylglycerol O-acyltransferase synthesizes triacylglycerol from diacylglycerol and a fatty acyl-CoA.

## Proteins
Glycerol-3-phosphate acyltransferase 1, mitochondrial (GPAM, Q9HCL2); Glycerol-3-phosphate dehydrogenase [NAD(+)], cytoplasmic (GPD1, P21695); 1-acyl-sn-glycerol-3-phosphate acyltransferase alpha (AGPAT1, Q99943); Diacylglycerol O-acyltransferase 1 (DGAT1, O75907); Phosphatidate phosphatase LPIN1 (LPIN1, Q14693)

## Metabolites
Coenzyme A; DG(i-20:0/i-20:0/0:0); Dihydroxyacetone phosphate; Glycerol 3-phosphate; Hydrogen Ion; Isoeicosanoyl-CoA; Isoheptadecanoyl-CoA; LPA(i-20:0/0:0); NAD; NADH; PA(i-20:0/i-20:0); Phosphate; TG(i-20:0/i-20:0/i-17:0); Water

## Steps
1. NADH + Dihydroxyacetone phosphate + Hydrogen Ion => NAD + Glycerol 3-phosphate; catalysed by Glycerol-3-phosphate dehydrogenase [NAD(+)], cytoplasmic (GPD1)
2. Isoeicosanoyl-CoA + Glycerol 3-phosphate => Coenzyme A + LPA(i-20:0/0:0); catalysed by Glycerol-3-phosphate acyltransferase 1, mitochondrial (GPAM)
3. LPA(i-20:0/0:0) + Isoeicosanoyl-CoA => Coenzyme A + PA(i-20:0/i-20:0); catalysed by 1-acyl-sn-glycerol-3-phosphate acyltransferase alpha (AGPAT1)
4. Water + PA(i-20:0/i-20:0) => DG(i-20:0/i-20:0/0:0) + Phosphate; catalysed by Phosphatidate phosphatase LPIN1 (LPIN1)
5. DG(i-20:0/i-20:0/0:0) + Isoheptadecanoyl-CoA => Coenzyme A + TG(i-20:0/i-20:0/i-17:0); catalysed by Diacylglycerol O-acyltransferase 1 (DGAT1)

## Linked pathways
Glycolysis via Dihydroxyacetone phosphate

## References
PMID 18238778, PMID 21873652, PMID 16214399, PMID 8944226, PMID 24549054, PMID 7772607, PMID 14702039, PMID 17974005